One subsystem of GCA_900200035.1 (dienerlab/2026_strain_course), a genome-scale metabolic model of an organism or community that the file does not name: 8 reactions and 9 genes.

- Glycerol-3-phosphate + Menaquinone 7 => Glycerone-phosphate + mql7 in the cytosol. glycerol-3-phosphate dehydrogenase (menaquinone 7) (EC 1.1.5.3), encoded by FZTC01000022_1_160 and FZTC01000022_1_161 and FZTC01000022_1_162.
- Glycerol-3-phosphate + Ubiquinone-8 => Glycerone-phosphate + Ubiquinol-8 in the cytosol. sn-glycerol 3-phosphate:ubiquinone-8 oxidoreductase (EC 1.1.5.3), encoded by FZTC01000022_1_160 and FZTC01000022_1_161 and FZTC01000022_1_162.
- Glycerol-3-phosphate + Menaquinone 8 => Glycerone-phosphate + Menaquinol 8 in the cytosol. glycerol-3-phosphate dehydrogenase (menaquinone-8) (EC 1.1.5.3), encoded by FZTC01000022_1_160 and FZTC01000022_1_161 and FZTC01000022_1_162.
- Glycerol-3-phosphate + 2-Demethylmenaquinone 8 => Glycerone-phosphate + 2-Demethylmenaquinol 8 in the cytosol. anaerobic glycerol-3-phosphate dehydrogenase (EC 1.1.5.3), encoded by FZTC01000022_1_160 and FZTC01000022_1_161 and FZTC01000022_1_162.
- Nitrate + Ubiquinol-8 => H2O + Nitrite + Ubiquinone-8 in the cytosol. NarA (EC 1.7.5.1), encoded by (FZTC01000019_1_210 or FZTC01000020_1_3) and (FZTC01000019_1_212 or FZTC01000020_1_5) and (FZTC01000019_1_213 or FZTC01000020_1_6).
- Glycerol-3-phosphate + methylmenaquinone 7 => Glycerone-phosphate + methymenaquinol 7 in the cytosol. glycerol-3-phosphate dehydrogenase (methylmenaquinone 7) (EC 1.1.5.3), encoded by FZTC01000022_1_160 and FZTC01000022_1_161 and FZTC01000022_1_162.
- Glycerol-3-phosphate + Q => Glycerone-phosphate + QH2 in the cytosol. sn-glycerol 3-phosphate:ubiquinone oxidoreductase (EC 1.1.5.3), encoded by FZTC01000022_1_160 and FZTC01000022_1_161 and FZTC01000022_1_162.
- Glycerol-3-phosphate + Chinone => Glycerone-phosphate + Quinol in the cytosol. sn-glycerol 3-phosphate:quinone oxidoreductase (EC 1.1.5.3), encoded by FZTC01000022_1_160 and FZTC01000022_1_161 and FZTC01000022_1_162.

Subsystem: nitrate reduction IX (dissimilatory)